Cardiolipin Biosynthesis CL(18:0/18:1(11Z)/20:4(5Z,8Z,11Z,14Z)/18:0) (SMP0093604, PW094625)

Organism: Rattus norvegicus
Category: Metabolite Pathway / Metabolic

Description
Cardiolipin (CL) is an important component of the inner mitochondrial membrane where it constitutes about 20% of the total lipid composition. It is essential for the optimal function of numerous enzymes that are involved in mitochondrial energy metabolism (Wikipedia). Cardiolipin biosynthesis occurs mainly in the mitochondria, but there also exists an alternative synthesis route for CDP-diacylglycerol that takes place in the endoplasmic reticulum. This second route may supplement this pathway. All membrane-localized enzymes are coloured dark green in the image. First, dihydroxyacetone phosphate (or glycerone phosphate) from glycolysis is used by the cytosolic enzyme glycerol-3-phosphate dehydrogenase [NAD(+)] to synthesize sn-glycerol 3-phosphate. Second, the mitochondrial outer membrane enzyme glycerol-3-phosphate acyltransferase esterifies an acyl-group to the sn-1 position of sn-glycerol 3-phosphate to form 1-acyl-sn-glycerol 3-phosphate (lysophosphatidic acid or LPA). Third, the enzyme 1-acyl-sn-glycerol-3-phosphate acyltransferase converts LPA into phosphatidic acid (PA or 1,2-diacyl-sn-glycerol 3-phosphate) by esterifying an acyl-group to the sn-2 position of the glycerol backbone. PA is then transferred to the inner mitochondrial membrane to continue cardiolipin synthesis. Fourth, magnesium-dependent phosphatidate cytidylyltransferase catalyzes the conversion of PA into CDP-diacylglycerol. Fifth, CDP-diacylglycerol--glycerol-3-phosphate 3-phosphatidyltransferase synthesizes phosphatidylglycerophosphate (PGP). Sixth, phosphatidylglycerophosphatase and protein-tyrosine phosphatase dephosphorylates PGP to form phosphatidylglycerol (PG). Last, cardiolipin synthase catalyzes the synthesis of cardiolipin by transferring a phosphatidyl group from a second CDP-diacylglycerol to PG. It requires a divalent metal cation cofactor.

Proteins
Phosphatidate cytidylyltransferase (Cds2, G3V8W2); Phosphatidylglycerophosphatase and protein-tyrosine phosphatase 1 (Ptpmt1, G3V7B6); CDP-diacylglycerol--glycerol-3-phosphate 3-phosphatidyltransferase (Pgs1, D4A5W8); Cardiolipin synthase (CMP-forming) (Crls1, Q5U2V5); Glycerol-3-phosphate dehydrogenase [NAD(+)] (Gpd1l, D3ZAP9); Glycerol-3-phosphate acyltransferase 2, mitochondrial (Gpat2, D3ZI76); 1-acylglycerol-3-phosphate O-acyltransferase 1

Metabolites
CDP-DG(18:0/18:1(11Z)); CDP-DG(20:4(5Z,8Z,11Z,14Z)/18:0); CL(18:0/18:1(11Z)/20:4(5Z,8Z,11Z,14Z)/18:0); Coenzyme A; Cytidine monophosphate; Cytidine triphosphate; Dihydroxyacetone phosphate; Glycerol 3-phosphate; Hydrogen Ion; LPA(18:0/0:0); NAD; NADH; PA(18:0/18:1(11Z)); PG(18:0/18:1(11Z)); PGP(18:0/18:1(11Z)); Phosphate; Pyrophosphate; Stearoyl-CoA; Water; cis-Vaccenoyl-CoA

Reactions and transport
1. NADH + Dihydroxyacetone phosphate + Hydrogen Ion => NAD + Glycerol 3-phosphate; enzyme: Glycerol-3-phosphate dehydrogenase [NAD(+)], cytoplasmic (Gpd1l)
2. Stearoyl-CoA + Glycerol 3-phosphate => Coenzyme A + LPA(18:0/0:0); enzyme: Glycerol-3-phosphate acyltransferase 2, mitochondrial (Gpat2)
3. LPA(18:0/0:0) + cis-Vaccenoyl-CoA => Coenzyme A + PA(18:0/18:1(11Z)); enzyme: 1-acylglycerol-3-phosphate O-acyltransferase 1
4. Transport: PA(18:0/18:1(11Z)) [Mitochondrial Outer Membrane] => PA(18:0/18:1(11Z)) [Mitochondrial Inner Membrane]
5. Cytidine triphosphate + PA(18:0/18:1(11Z)) => CDP-DG(18:0/18:1(11Z)) + Pyrophosphate; enzyme: Phosphatidate cytidylyltransferase (Cds2); EC 2.7.7.41
6. CDP-DG(18:0/18:1(11Z)) + Glycerol 3-phosphate => Cytidine monophosphate + PGP(18:0/18:1(11Z)); enzyme: CDP-diacylglycerol--glycerol-3-phosphate 3-phosphatidyltransferase (Pgs1); EC 2.7.8.5
7. Water + PGP(18:0/18:1(11Z)) => PG(18:0/18:1(11Z)) + Phosphate; enzyme: Phosphatidylglycerophosphatase and protein-tyrosine phosphatase 1 (Ptpmt1)
8. CDP-DG(20:4(5Z,8Z,11Z,14Z)/18:0) + PG(18:0/18:1(11Z)) => Cytidine monophosphate + CL(18:0/18:1(11Z)/20:4(5Z,8Z,11Z,14Z)/18:0); enzyme: Cardiolipin synthase (CMP-forming) (Crls1)

Linked pathways
Glycolysis via Dihydroxyacetone phosphate

References
PMID 15057822, PMID 22673903, PMID 15489334, PMID 15632090